SRR9222096.asm1 (Gibbons-Lab/2021_microbiome_course_data): Nucleotide Metabolism
Organism: an organism or community that the file does not name
31 reactions and 12 genes.
The model file names no subsystems; reactions are grouped by the subsystem or pathway that their identifiers have in BiGG, VMH, KEGG or MetaCyc, so a group may be only a fragment of its pathway.

1. Adenylate kinase (Inorganic triphosphate) (ADK2), EC 2.7.4.3
   AMP + Inorganic triphosphate <=> ADP + Diphosphate  (cytosol)
   Genes: k141_526_64

2. Adenylate kinase (Inorganic triphosphate) (ADK2_1)
   AMP + Inorganic triphosphate <=> ADP + Diphosphate  (cytosol)
   Genes: k141_526_64

3. NCAIR synthetase and NCAIR mutase (AIRC4)
   5-amino-1-(5-phospho-D-ribosyl)imidazole + ATP + Bicarbonate => 5-amino-1-(5-phospho-D-ribosyl)imidazole-4-carboxylate + ADP + H+ + Phosphate  (cytosol)
   Genes: k141_50_93

4. ATP pyridoxal 5'-phosphotransferase (ATPX5P)
   ATP + Pyridoxamine => ADP + Pyridoxamine 5'-phosphate + H+  (cytosol)
   Genes: k141_65_51

5. DTTP cytidine 5'-phosphotransferase (CDDTPP)
   Cytidine + DTTP <=> CMP + DTDP + H+  (cytosol)
   Genes: k141_177_149

6. CMP deaminase (CMPDAi), EC 3.5.4.12
   CMP + H2O + H+ => Ammonium + UMP  (cytosol)
   Genes: k141_189_38

7. CTP synthase  NH3 (CTPS1), EC 6.3.4.2
   ATP + Ammonium + UTP => ADP + CTP + 2 H+ + Phosphate  (cytosol)
   Genes: k141_145_19

8. Cytidine kinase (ATP) (CYTDK1_1)
   ATP + Cytidine => ADP + CMP + H+  (cytosol)
   Genes: k141_177_149

9. Cytidine kinase (GTP) (CYTDK2_1)
   Cytidine + GTP => CMP + GDP + H+  (cytosol)
   Genes: k141_177_149

10. Cytidylate kinase (dCMP,dGTP) (CYTK11_1)
   Cytidine + DGTP <=> CMP + DGDP + H+  (cytosol)
   Genes: k141_177_149

11. DATP cytidine 5'-phosphotransferase (DACTPP)
   Cytidine + DATP => CMP + DADP + H+  (cytosol)
   Genes: k141_177_149

12. DATP uridine 5'-phosphotransferase (DAUPP)
   DATP + Uridine => DADP + UMP + H+  (cytosol)
   Genes: k141_177_149

13. DCTP cytidine 5'-phosphotransferase (DCPP)
   Cytidine + DCTP => CMP + DCDP + H+  (cytosol)
   Genes: k141_177_149

14. DGTP uridine 5'-phosphotransferase (DGUPP)
   DGTP + Uridine => DGDP + UMP + H+  (cytosol)
   Genes: k141_177_149

15. Dihydoorotic acid dehydrogenase NAD (DHORD6)
   (S)-Dihydroorotate + Nicotinamide adenine dinucleotide => H+ + Nicotinamide adenine dinucleotide - reduced + Orotate  (cytosol)
   Genes: k141_65_4

16. Deoxyribokinase (DRBK_1)
   ATP + Deoxyribose => 2-Deoxy-D-ribose 5-phosphate + ADP + H+  (cytosol)
   Genes: k141_479_58

17. DTTP uridine 5'-phosphotransferase (DTUPP)
   DTTP + Uridine => DTDP + UMP + H+  (cytosol)
   Genes: k141_177_149

18. DUTP cytidine 5'-phosphotransferase (DUCYTP)
   Cytidine + DUTP => CMP + DUDP + H+  (cytosol)
   Genes: k141_177_149

19. DUTP uridine 5'-phosphotransferase (DUUPP)
   DUTP + Uridine => DUDP + UMP + H+  (cytosol)
   Genes: k141_177_149

20. Glutamyl-tRNA synthetase (GLUTRS_3)
   ATP + L-Glutamate + TRNA (Glu) => AMP + L-Glutamyl-tRNA(Glu) + Diphosphate  (cytosol)
   Genes: k141_469_21

21. 5-Methylcytosine aminohydrolase (MCSNAH), EC 3.5.4.1
   5-Methylcytosine + H2O + H+ => Ammonium + Thymine  (cytosol)
   Genes: k141_497_16

22. Thymidine kinase (ATP:thymidine) (TMDK1_1)
   ATP + Thymidine => ADP + DTMP + H+  (cytosol)
   Genes: k141_177_83

23. UTP cytidine 5'-phosphotransferase (UCPP)
   Cytidine + UTP => CMP + UDP + H+  (cytosol)
   Genes: k141_177_149

24. DCTP uridine 5'-phosphotransferase (UDCTPP)
   DCTP + Uridine => DCDP + UMP + H+  (cytosol)
   Genes: k141_177_149

25. UTP uridine 5'-phosphotransferase (UDUPP)
   Uridine + UTP => UDP + UMP + H+  (cytosol)
   Genes: k141_177_149

26. Uridine kinase (ATP:Uridine) (URIK1_1)
   ATP + Uridine => ADP + UMP + H+  (cytosol)
   Genes: k141_177_149

27. Uridine kinase (GTP:Uridine) (URIK2_1)
   GTP + Uridine => GDP + UMP + H+  (cytosol)
   Genes: k141_177_149

28. Uridine kinase (ITP:Uridine) (URIK3_1)
   ITP + Uridine => IDP + UMP + H+  (cytosol)
   Genes: k141_177_149

29. ITP cytidine 5'-phosphotransferase (UUPP)
   Cytidine + ITP => CMP + IDP + H+  (cytosol)
   Genes: k141_73_96

30. Deoxyuridine kinase (ATP:Deoxyuridine) (DURIK1_1)
   ATP + Deoxyuridine => ADP + DUMP + H+  (cytosol)
   Genes: k141_177_83

31. 5'-nucleotidase (dUMP) (NTD1_1)
   DUMP + H2O => Deoxyuridine + Phosphate  (cytosol)
   Genes: k141_177_83

Genes: k141_526_64, k141_50_93, k141_65_51, k141_177_149, k141_189_38, k141_145_19, k141_65_4, k141_479_58, k141_177_83, k141_469_21, k141_497_16, k141_73_96